One subsystem of Path2Models BMID000000142016, a genome-scale metabolic model of Sulfolobus islandicus (strain Y.N.15.51 / Yellowstone #2): 4 reactions and 6 genes.
The model assigns no subsystems; reactions are grouped by the KEGG pathway of their KEGG reaction, so a group may be only a fragment of its pathway. Arrows are two-way because the pipeline did not curate directions.

1. R07763, EC 1.1.1.100
   H(+) + 3-Oxostearoyl-[acp] + NADPH <=> 3-Hydroxyoctadecanoyl-[acp] + NADP(+)  (intracellular)
   Genes: YN1551_RS00420 [YN1551_0086] or YN1551_RS00490 [YN1551_0100] or YN1551_RS07885 [YN1551_1614] or YN1551_RS10100 [YN1551_2072] or YN1551_RS13905 [YN1551_2899]

2. R07759, EC 1.1.1.-, 1.1.1.211, 1.1.1.330
   H(+) + 3-oxooctadecanoyl-CoA(4-) + NADPH <=> 3-hydroxyoctadecanoyl-CoA(4-) + NADP(+)  (intracellular)
   Genes: YN1551_RS00420 [YN1551_0086] or YN1551_RS00490 [YN1551_0100] or YN1551_RS07885 [YN1551_1614] or YN1551_RS10100 [YN1551_2072] or YN1551_RS13905 [YN1551_2899]

3. R07760, EC 4.2.1.-, 4.2.1.134, 4.2.1.17, 4.2.1.74
   H2O + trans-2-octadecenoyl-CoA(4-) <=> 3-hydroxyoctadecanoyl-CoA(4-)  (intracellular)

4. Palmitoyl-CoA hydrolase, EC 3.1.2.2, 3.1.2.22
   H2O + palmitoyl-CoA <=> H(+) + palmitate + CoA  (intracellular)
   Genes: YN1551_RS02310 [YN1551_0478]

Subsystem: Biosynthesis of unsaturated fatty acids